AGORA2 Streptococcus mutans A9: Purine synthesis
Organism: Streptococcus mutans A9
11 reactions and 17 genes.

1. adenylsuccinate lyase, EC 4.3.2.2
   N6-(1,2-Dicarboxyethyl)-AMP ⇌ AMP + Fumarate  (cytosol)
   Genes: (SMU54_RS06340 or WP_002280580.1) or (WP_002280580.1 or SMU54_RS06340)

2. adenylosuccinate lyase, EC 4.3.2.2
   (S)-2-[5-Amino-1-(5-phospho-D-ribosyl)imidazole-4-carboxamido]succinate ⇌ 5-Amino-1-(5-Phospho-D-ribosyl)imidazole-4-carboxamide + Fumarate  (cytosol)
   Genes: (SMU54_RS06340 or WP_002280580.1) or (WP_002280580.1 or SMU54_RS06340)

3. Phosphoribosylaminoimidazolecarboxamide Formyltransferase, EC 2.1.2.3
   10-Formyltetrahydrofolate + 5-Amino-1-(5-Phospho-D-ribosyl)imidazole-4-carboxamide ⇌ 5-Formamido-1-(5-phospho-D-ribosyl)imidazole-4-carboxamide + 5,6,7,8-Tetrahydrofolate  (cytosol)
   Genes: SMU54_RS01350 and SMU54_RS01350

4. IMP Cyclohydrolase, EC 2.1.2.3, 3.5.4.10
   H2O + IMP ⇌ 5-Formamido-1-(5-phospho-D-ribosyl)imidazole-4-carboxamide  (cytosol)
   Genes: SMU54_RS01350 and SMU54_RS01350

5. Glutamine Phosphoribosyldiphosphate Amidotransferase, EC 2.4.2.14
   L-glutamine + H2O + 5-Phospho-alpha-D-ribose 1-diphosphate → L-glutamate + Diphosphate + 5-Phospho-beta-D-ribosylamine  (cytosol)
   Genes: (SMU54_RS01325 or purF [WP_002263130.1]) or (WP_002280744.1 or SMU54_RS03305)

6. phosphoribosylglycinamide synthetase, EC 6.3.4.13
   ATP + Glycine + 5-Phospho-beta-D-ribosylamine → ADP + N1-(5-Phospho-D-ribosyl)glycinamide + H+ + phosphate  (cytosol)
   Genes: WP_002280572.1 or SMU54_RS06385

7. phosphoribosylglycinamide formyltransferase, irreversible, EC 2.1.2.2
   10-Formyltetrahydrofolate + N1-(5-Phospho-D-ribosyl)glycinamide → N2-Formyl-N1-(5-phospho-D-ribosyl)glycinamide + H+ + 5,6,7,8-Tetrahydrofolate  (cytosol)
   Genes: (SMU54_RS01340 or WP_002280862.1) or (WP_002280862.1 or SMU54_RS01340)

8. Phosphoribosylformylglycinamidine Synthase, EC 6.3.5.3
   ATP + N2-Formyl-N1-(5-phospho-D-ribosyl)glycinamide + L-glutamine + H2O → ADP + 2-(Formamido)-N1-(5-phospho-D-ribosyl)acetamidine + L-glutamate + H+ + phosphate  (cytosol)
   Genes: unknown gene and SMU54_RS01315 and SMU54_RS01315

9. phosphoribosylaminoimidazole synthase, EC 6.3.3.1
   ATP + 2-(Formamido)-N1-(5-phospho-D-ribosyl)acetamidine → ADP + 5-amino-1-(5-phospho-D-ribosyl)imidazole + 2 H+ + phosphate  (cytosol)
   Genes: (WP_002279243.1 or SMU54_RS01335) or (WP_002279243.1 or SMU54_RS01335)

10. Phosphoribosylaminoimidazole carboxylase, EC 4.1.1.21
   5-amino-1-(5-phospho-D-ribosyl)imidazole + ATP + Bicarbonate → 5-amino-1-(5-phospho-D-ribosyl)imidazole-4-carboxylate + ADP + H+ + phosphate  (cytosol)
   Genes: SMU54_RS06375 and SMU54_RS06370

11. phosphoribosylaminoimidazolesuccinocarboxamide synthase, EC 6.3.2.6
   5-amino-1-(5-phospho-D-ribosyl)imidazole-4-carboxylate + L-aspartate + ATP → (S)-2-[5-Amino-1-(5-phospho-D-ribosyl)imidazole-4-carboxamido]succinate + ADP + H+ + phosphate  (cytosol)
   Genes: SMU54_RS01310 or (WP_002279243.1 or SMU54_RS01335)